MegaModel for ASV00336;seqs=68229;samples=314 from 1 members (ModelSEED/MicrobiomeNotebooks): Methionine and cysteine metabolism
Organism: Blautia hydrogenotrophica DSM 10507
5 reactions and 11 genes.
The model file names no subsystems; reactions are grouped by the subsystem or pathway that their identifiers have in BiGG, VMH, KEGG or MetaCyc, so a group may be only a fragment of its pathway.

1. S-adenosylhomocysteine nucleosidase reversible (AHCYSNS_r), EC 3.2.2.9
   S-Adenosyl-L-homocysteine + H2O ⇌ S-Ribosyl-L-homocysteine + Adenine  (cytosol)
   Genes: 476272.5.peg.1421 or 476272.5.peg.475

2. 2-Hydroxy-3-keto-5-methylthiopentenyl-1-phosphate isomerase (HKMPPI), EC 5.3.2.5
   2-Hydroxy-3-keto-5-methylthiopentenyl-1-phosphate → 2,3-diketo-5-methylthio-1-phosphopentane  (cytosol)
   Genes: 476272.5.peg.1400

3. Serine acetyltransferase (EC 2.3.1.30) (SERATi)
   Acetyl-CoA + L-serine → O-Acetyl-L-serine + CoA  (cytosol)
   Genes: 476272.5.1777_1.peg or 476272.5.3025_4.peg or 476272.5.3317_4.peg

4. cysteine synthase (Thiosulfate) (CYSS3r), EC 2.5.1.47
   O-Acetyl-L-serine + Reduced thioredoxin + thiosulfate(2-) ⇌ Acetate + L-cysteine + H+ + Sulfite + Oxidized thioredoxin  (cytosol)
   Genes: 476272.5.peg.1529 or 476272.5.peg.160 or 476272.5.peg.1776

5. L-Serine Ammonia-Lyase Ec:4.3.1.17 (r0060)
   L-serine → Ammonium + Pyruvate  (cytosol)
   Genes: 476272.5.peg.1277 and 476272.5.peg.1278

Genes: 476272.5.peg.1421, 476272.5.peg.475, 476272.5.peg.1529, 476272.5.peg.160, 476272.5.peg.1776, 476272.5.peg.1400, 476272.5.1777_1.peg, 476272.5.3025_4.peg, 476272.5.3317_4.peg, 476272.5.peg.1277, 476272.5.peg.1278